Valine, Leucine, and Isoleucine Metabolism in an organism or community that the file does not name
Subsystem of 170 (SBRG/bigg_models), a genome-scale metabolic model of an organism or community that the file does not name. It holds 16 reactions and 15 genes.

1. Dihydroxy-acid dehydratase (2,3-dihydroxy-3-methylbutanoate), EC 4.2.1.9
   (R)-2,3-Dihydroxy-3-methylbutanoate → H2O + 3-Methyl-2-oxobutanoate  (cytosol)
   Genes: Y75_p3404

2. 2-isopropylmalate synthase, EC 2.3.3.13
   Acetyl-CoA + H2O + 3-Methyl-2-oxobutanoate → H+ + 3-Carboxy-3-hydroxy-4-methylpentanoate + CoA  (cytosol)
   Genes: Y75_p0074

3. 2-isopropylmalate hydratase, EC 4.2.1.33
   2-Isopropylmaleate + H2O ⇌ 3-Carboxy-3-hydroxy-4-methylpentanoate  (cytosol)
   Genes: Y75_p0071 and Y75_p0072

4. Valine transaminase, EC 2.6.1.42, 2.6.1.6
   2-Oxoglutarate + L-Valine ⇌ L-Glutamate + 3-Methyl-2-oxobutanoate  (cytosol)
   Genes: Y75_p3405

5. Valine-pyruvate aminotransferase, EC 2.6.1.66
   3-Methyl-2-oxobutanoate + L-Alanine ⇌ Pyruvate + L-Valine  (cytosol)
   Genes: Y75_p3603

6. 2-aceto-2-hydroxybutanoate synthase, EC 2.2.1.6
   Pyruvate + H+ + 2-Oxobutanoate → CO2 + (S)-2-Aceto-2-hydroxybutanoate  (cytosol)
   Genes: (Y75_p3504 and Y75_p3503) or (Y75_p0077 and Y75_p0078)

7. Ketol-acid reductoisomerase (2-Acetolactate), EC 1.1.1.86
   H+ + NADPH + (S)-2-Aceto-2-hydroxybutanoate ⇌ (R)-2,3-Dihydroxy-3-methylpentanoate + NADP+  (cytosol)
   Genes: Y75_p3401

8. Dihydroxy-acid dehydratase (2,3-dihydroxy-3-methylpentanoate), EC 4.2.1.9
   (R)-2,3-Dihydroxy-3-methylpentanoate → (S)-3-Methyl-2-oxopentanoate + H2O  (cytosol)
   Genes: Y75_p3404

9. Isoleucine transaminase, EC 2.6.1.42
   2-Oxoglutarate + L-Isoleucine ⇌ L-Glutamate + (S)-3-Methyl-2-oxopentanoate  (cytosol)
   Genes: Y75_p3405

10. Leucine transaminase (irreversible), EC 2.6.1.42, 2.6.1.6, 2.6.1.67
   L-Glutamate + 4-Methyl-2-oxopentanoate → 2-Oxoglutarate + L-Leucine  (cytosol)
   Genes: Y75_p3405 or Y75_p3941

11. Acetolactate synthase, EC 2.2.1.6
   2 Pyruvate + H+ → CO2 + (S)-2-Acetolactate  (cytosol)
   Genes: (Y75_p3504 and Y75_p3503) or (Y75_p0077 and Y75_p0078)

12. Ketol-acid reductoisomerase (2,3-dihydroxy-3-methylbutanoate), EC 1.1.1.383, 1.1.1.86
   (R)-2,3-Dihydroxy-3-methylbutanoate + NADP+ ⇌ (S)-2-Acetolactate + H+ + NADPH  (cytosol)
   Genes: Y75_p3401

13. 3-isopropylmalate dehydrogenase, EC 1.1.1.85
   NAD+ + 3-Carboxy-2-hydroxy-4-methylpentanoate → H+ + 3-Carboxy-4-methyl-2-oxopentanoate + NADH  (cytosol)
   Genes: Y75_p0073

14. 2-Oxo-4-methyl-3-carboxypentanoate decarboxylation, EC 1.1.1.85
   H+ + 3-Carboxy-4-methyl-2-oxopentanoate → 4-Methyl-2-oxopentanoate + CO2  (cytosol)
   Genes: none (spontaneous)

15. 3-isopropylmalate dehydratase, EC 4.2.1.33
   3-Carboxy-2-hydroxy-4-methylpentanoate ⇌ H2O + 2-Isopropylmaleate  (cytosol)
   Genes: Y75_p0071 and Y75_p0072

16. L-threonine deaminase, EC 4.3.1.19
   L-Threonine → Ammonium + 2-Oxobutanoate  (cytosol)
   Genes: Y75_p3041 or Y75_p3403